# Biosynthesis of nucleotide sugars - Leishmania enriettii
KEGG pathway lenr01250
Organism: Leishmania enriettii (Eukaryotes > Protists > Euglenozoa > Kinetoplasts)
Genes are placed on KEGG's reference pathway by orthology. The organism may not use every step.
Class: Pathway map

UDP-Glc biosynthesis, Glc => UDP-Glc (module M00549, complete in this genome)
1. alpha-D-Glucose => alpha-D-Glucose 6-phosphate. ATP + alpha-D-Glucose <=> ADP + alpha-D-Glucose 6-phosphate (R01786, EC 2.7.1.1, 2.7.1.2). Catalysed by hexokinase: CUR178_06160 (94173344), CUR178_06161 (94173345); glucokinase: CUR178_00240 (94167541), CUR178_00241 (94167542).
2. alpha-D-Glucose 6-phosphate => D-Glucose 1-phosphate. D-Glucose 1-phosphate <=> alpha-D-Glucose 6-phosphate (R00959, EC 5.4.2.2). Catalysed by phosphoglucomutase: CUR178_01675 (94168953), CUR178_06205 (94173388).
3. D-Glucose 1-phosphate => UDP-glucose. UTP + D-Glucose 1-phosphate <=> Diphosphate + UDP-glucose (R00289, EC 2.7.7.64, 2.7.7.9). Catalysed by UTP--glucose-1-phosphate uridylyltransferase: CUR178_07061 (94174220); UDP-sugar pyrophosphorylase: CUR178_06095 (94173279).

GDP-Man biosynthesis, Man => GDP-Man (module M01015, complete in this genome)
1. D-Mannose => D-Mannose 6-phosphate. ATP + D-Mannose <=> ADP + D-Mannose 6-phosphate (R01326, EC 2.7.1.1). Catalysed by hexokinase: CUR178_06160, CUR178_06161.
2. D-Mannose 6-phosphate <=> D-Mannose 1-phosphate (R01818, EC 5.4.2.8). Catalysed by phosphomannomutase: CUR178_00201 (94167502).
3. D-Mannose 1-phosphate => GDP-mannose. GTP + D-Mannose 1-phosphate <=> Diphosphate + GDP-mannose (R00885, EC 2.7.7.13). Catalysed by mannose-1-phosphate guanylyltransferase: CUR178_05372 (94172574).

UDP-Galf biosynthesis, UDP-Glc => UDP-Galf (module M01004, complete in this genome)
1. UDP-glucose <=> UDP-alpha-D-galactose (R00291, EC 5.1.3.2). Catalysed by UDP-glucose 4-epimerase: CUR178_02003 (94169277).
2. UDP-alpha-D-galactose <=> UDP-alpha-D-galactofuranose (R00505, EC 5.4.99.9). Catalysed by UDP-galactopyranose mutase: CUR178_06981 (94174140).

UDP-GlcNAc biosynthesis, eukaryotes, Fru-6P => UDP-GlcNAc (module M00892, partly present)
1. D-Fructose 6-phosphate => D-Glucosamine 6-phosphate. L-Glutamine + D-Fructose 6-phosphate <=> L-Glutamate + D-Glucosamine 6-phosphate (R00768, EC 2.6.1.16). Catalysed by glutamine---fructose-6-phosphate transaminase (isomerizing): CUR178_07537 (94174688).
2. D-Glucosamine 6-phosphate => N-Acetyl-D-glucosamine 6-phosphate. Acetyl-CoA + D-Glucosamine 6-phosphate <=> CoA + N-Acetyl-D-glucosamine 6-phosphate (R02058, EC 2.3.1.4). Catalysed by glucosamine-phosphate N-acetyltransferase: CUR178_04685 (94171900).
3. N-Acetyl-D-glucosamine 6-phosphate => N-Acetyl-alpha-D-glucosamine 1-phosphate. Reaction R08193. No gene is listed for this step.
4. N-Acetyl-alpha-D-glucosamine 1-phosphate => UDP-N-acetyl-alpha-D-glucosamine. UTP + N-Acetyl-alpha-D-glucosamine 1-phosphate <=> Diphosphate + UDP-N-acetyl-alpha-D-glucosamine (R00416, EC 2.7.7.23). Catalysed by UDP-N-acetylglucosamine/UDP-N-acetylgalactosamine diphosphorylase: CUR178_02027 (94169300).

Further reactions
* D-Fructose 6-phosphate <=> D-Mannose 6-phosphate. D-Mannose 6-phosphate <=> D-Fructose 6-phosphate (R00772, EC 5.3.1.8). Catalysed by mannose-6-phosphate isomerase: CUR178_02280 (94169550).
* N-Acetyl-alpha-D-galactosamine 1-phosphate => UDP-N-acetyl-D-galactosamine. UTP + N-Acetyl-alpha-D-galactosamine 1-phosphate <=> Diphosphate + UDP-N-acetyl-D-galactosamine (R10183, EC 2.7.7.83). Catalysed by UDP-N-acetylglucosamine/UDP-N-acetylgalactosamine diphosphorylase: CUR178_02027.
* D-Glucuronate 1-phosphate => UDP-glucuronate. UTP + D-Glucuronate 1-phosphate <=> Diphosphate + UDP-glucuronate (R01381, EC 2.7.7.64). Catalysed by UDP-sugar pyrophosphorylase: CUR178_06095.
* alpha-D-Galactose => alpha-D-Galactose 1-phosphate. ATP + alpha-D-Galactose <=> ADP + alpha-D-Galactose 1-phosphate (R01092, EC 2.7.1.6). Catalysed by galactokinase: CUR178_01040 (94168326).
* beta-L-Arabinose 1-phosphate => UDP-L-arabinose. UTP + beta-L-Arabinose 1-phosphate <=> Diphosphate + UDP-L-arabinose (R03077, EC 2.7.7.64). Catalysed by UDP-sugar pyrophosphorylase: CUR178_06095.
* alpha-D-Glucose 6-phosphate <=> D-Fructose 6-phosphate (R13199, EC 5.3.1.9). Catalysed by glucose-6-phosphate isomerase: CUR178_08289 (94175428).
* D-Fructose => D-Fructose 6-phosphate. ATP + D-Fructose <=> ADP + D-Fructose 6-phosphate (R00760, EC 2.7.1.1). Catalysed by hexokinase: CUR178_06160, CUR178_06161.
* D-Glucosamine => D-Glucosamine 6-phosphate. ATP + D-Glucosamine <=> ADP + D-Glucosamine 6-phosphate (R01961, EC 2.7.1.1). Catalysed by hexokinase: CUR178_06160, CUR178_06161.

Modules complete in this genome
* UDP-Glc biosynthesis, Glc => UDP-Glc (M00549)
* UDP-Galf biosynthesis, UDP-Glc => UDP-Galf (M01004)
* GDP-Man biosynthesis, Man => GDP-Man (M01015)
* GDP-Man biosynthesis, Fru-6P => GDP-Man (M01000)
